One subsystem of Rectum.out.p_ctg.gfa.seq.fa.len.circular.fa.192 (ParkinsonLab/ChickenGIT_modeling), a genome-scale metabolic model of an organism or community that the file does not name: 9 reactions and 1 gene.

reaction | equation | compartment | EC | gene rule | PMID
D-Fructose 6-phosphate:D-glyceraldehyde-3-phosphate glycolaldehyde transferase | D-fructose-6-phosphate + Glyceraldehyde3-phosphate <=> D-Xylulose5-phosphate + D-Erythrose4-phosphate | cytosol | 2.2.1.1 | Rectum_out_p_ctg_gfa_seq_fa_len_circular_679900_677963 | -
Sedoheptulose-7-phosphate:D-glyceraldehyde-3-phosphate glycolaldehyde transferase | Glyceraldehyde3-phosphate + Sedoheptulose7-phosphate <=> ribose-5-phosphate + D-Xylulose5-phosphate | cytosol | 2.2.1.1 | Rectum_out_p_ctg_gfa_seq_fa_len_circular_679900_677963 | -
sedoheptulose-7-phosphate:D-glyceraldehyde-3-phosphate glycolaldehydetransferase | ribose-5-phosphate + Aminofructose 6-phosphate <=> Sedoheptulose7-phosphate + Iminoerythrose 4-phosphate | cytosol | 2.2.1.1 | Rectum_out_p_ctg_gfa_seq_fa_len_circular_679900_677963 | -
D-Sedoheptulose-7-phosphate:thiamin diphosphate glycolaldehydetransferase | Sedoheptulose7-phosphate + TPP <=> ribose-5-phosphate + 2-(1,2-Dihydroxyethyl)-TPP | cytosol | 2.2.1.1 | Rectum_out_p_ctg_gfa_seq_fa_len_circular_679900_677963 | -
D-xylulose-5-phosphate:thiamin diphosphate glycolaldehydetransferase | D-Xylulose5-phosphate + TPP <=> Glyceraldehyde3-phosphate + 2-(1,2-Dihydroxyethyl)-TPP | cytosol | 2.2.1.1 | Rectum_out_p_ctg_gfa_seq_fa_len_circular_679900_677963 | -
Sedoheptulose-7-phosphate:D-glyceraldehyde-3-phosphate glycolaldehyde transferase | Glyceraldehyde3-phosphate + Sedoheptulose7-phosphate <=> D-Xylulose5-phosphate + alpha-D-Ribose 5-phosphate | cytosol | 2.2.1.1 | Rectum_out_p_ctg_gfa_seq_fa_len_circular_679900_677963 | -
beta-D-Fructose 6-phosphate:D-glyceraldehyde-3-phosphate glycolaldehyde transferase | Glyceraldehyde3-phosphate + 6-O-phosphonato-beta-D-fructofuranose <=> D-Xylulose5-phosphate + D-Erythrose4-phosphate | cytosol | 2.2.1.1 | Rectum_out_p_ctg_gfa_seq_fa_len_circular_679900_677963 | -
sedoheptulose-7-phosphate:D-glyceraldehyde-3-phosphate glycolaldehydetransferase | Aminofructose 6-phosphate + alpha-D-Ribose 5-phosphate <=> Sedoheptulose7-phosphate + Iminoerythrose 4-phosphate | cytosol | 2.2.1.1 | Rectum_out_p_ctg_gfa_seq_fa_len_circular_679900_677963 | -
D-Sedoheptulose-7-phosphate:thiamin diphosphate glycolaldehydetransferase | Sedoheptulose7-phosphate + TPP <=> 2-(1,2-Dihydroxyethyl)-TPP + alpha-D-Ribose 5-phosphate | cytosol | 2.2.1.1 | Rectum_out_p_ctg_gfa_seq_fa_len_circular_679900_677963 | -

Subsystem: pentose phosphate pathway (non-oxidative branch)